One subsystem of Lreu_3c6 (Lactobacillus_reuteri_MM41A_GEM), a genome-scale metabolic model of Limosilactobacillus reuteri: 4 reactions and 7 genes.
The model file names no subsystems; reactions are grouped by the subsystem or pathway that their identifiers have in BiGG, VMH, KEGG or MetaCyc, so a group may be only a fragment of its pathway.

1. Deoxyadenosine kinase, EC 2.7.1.145, 2.7.1.74, 2.7.1.76
   ATP + Deoxyadenosine -> ADP + DAMP + H+  (cytosol)
   Genes: (LLMG_RS06755_missing or LRLP16767_RS00260) or (LRLP16767_RS02855 or LRLP16767_RS00260)

2. Deoxyguanosine kinase, EC 2.7.1.113, 2.7.1.145, 2.7.1.74
   ATP + Deoxyguanosine -> ADP + DGMP + H+  (cytosol)
   Genes: (LRLP16767_RS00260 or LLMG_RS06755_missing) or (LRLP16767_RS00260 or LRLP16767_RS02855)

3. gnnuc, EC 3.2.2.1, 3.2.2.8
   Guanosine + H2O -> Guanine + D-Ribose  (cytosol)
   Genes: LRLP16767_RS04970 or lp_2825_missing or LRLP16767_RS03830

4. nucleoside diphophate kinase ATPIDP, EC 2.7.4.6
   ATP + IDP <-> ADP + ITP  (cytosol)
   Genes: LRLP16767_RS04310

Genes: LLMG_RS06755_missing, LRLP16767_RS00260, LRLP16767_RS02855, LRLP16767_RS04970, lp_2825_missing, LRLP16767_RS03830, LRLP16767_RS04310

Subsystem: Purine metabolism